Unassigned in an organism or community that the file does not name
Subsystem of iECO103_1326 (pascalaldo/bigg_models_data), a genome-scale metabolic model of an organism or community that the file does not name. It holds 28 reactions and 34 genes.

reaction | equation | compartment | EC | gene rule | PMID
aconitate isomerase (spontaneous) | trans-Aconitate <=> cis-Aconitate | cytosol | 5.3.3.7 | none (spontaneous) | -
Trans-aconitate methyltransferase | S-Adenosyl-L-methionine + trans-Aconitate => S-Adenosyl-L-homocysteine + E-3-carboxy-2-pentenedioate 6-methyl ester | cytosol | 2.1.1.144 | ECO103_1649 | -
apolipoprotein N-acyltransferase (phosphatidylethanolamine, periplasm) | applipoprotein + phosphatidylethanolamine (dihexadecanoyl, n-C16:0) => 2-Acyl-sn-glycero-3-phosphoethanolamine (n-C16:0) + lipoprotein | periplasm | - | ECO103_0664 and ECO103_1820 | -
apolipoprotein N-acyltransferase (phosphatidylglycerol, periplasm) | applipoprotein + Phosphatidylglycerol (dihexadecanoyl, n-C16:0) => 2-Acyl-sn-glycero-3-phosphoglycerol (n-C16:0) + lipoprotein | periplasm | - | ECO103_0664 and ECO103_1820 | -
ATP maintenance requirement | ATP + H2O => Phosphate + ADP + H+ | cytosol | 3.6.1.15, 3.6.1.3, 3.6.1.5 | - | -
catalase | 2 Hydrogen peroxide => O2 + 2 H2O | cytosol | 1.11.1.21, 1.11.1.6 | ECO103_1925 or ECO103_4699 | - Closed in the default model.
Carbamate kinase | ATP + Ammonium + CO2 <=> Carbamoyl phosphate + ADP + 2 H+ | cytosol | 2.7.2.2 | ECO103_0493 or ECO103_0300 or ECO103_3449 | -
choline dehydrogenase | Nicotinamide adenine dinucleotide + Choline => Nicotinamide adenine dinucleotide - reduced + H+ + Betaine aldehyde | cytosol | 1.1.1, 1.1.1.1 | ECO103_0288 | -
betaine-aldehyde dehydrogenase | Nicotinamide adenine dinucleotide + H2O + Betaine aldehyde => Nicotinamide adenine dinucleotide - reduced + Glycine betaine + 2 H+ | cytosol | 1.2.1.8 | ECO103_0289 | -
betaine-aldehyde dehydrogenase | H2O + Nicotinamide adenine dinucleotide phosphate + Betaine aldehyde => Glycine betaine + 2 H+ + Nicotinamide adenine dinucleotide phosphate - reduced | cytosol | 1.2.1.8 | ECO103_0289 | -
Cyanide sulfurtransferase | Thiosulfate + Hydrogen cyanide => Thiocyanate + H+ + Sulfite | cytosol | 2.8.1.1 | ECO103_4143 | -
DsbA protein reoxidation reaction (aerobic) | Ubiquinone-8 [cytosol] + periplasmic protein disulfide isomerase I (reduced) [periplasm] => periplasmic protein disulfide isomerase I (oxidized) [periplasm] + Ubiquinol-8 [cytosol] | several | - | ECO103_4310 and ECO103_1287 | -
DsbA protein reoxidation reaction (anaerobic) | Menaquinone 8 [cytosol] + periplasmic protein disulfide isomerase I (reduced) [periplasm] => Menaquinol 8 [cytosol] + periplasmic protein disulfide isomerase I (oxidized) [periplasm] | several | - | ECO103_4310 and ECO103_1287 | -
DsbC:glutathione thiotransferase | 2 Reduced glutathione + protein disulfide isomerase II (oxidized) => protein disulfide isomerase II (reduced) + Oxidized glutathione | periplasm | - | ECO103_3468 | -
DsbD reductase | fused thiol:disulfide interchange protein (oxidized) + Reduced thioredoxin => fused thiol:disulfide interchange protein (reduced) + Oxidized thioredoxin | cytosol | - | (ECO103_4931 and ECO103_3161) or (ECO103_4931 and ECO103_4384) | -
DsbG:glutathione thiotransferase | 2 Reduced glutathione + periplasmic disulfide isomerase/thiol-disulphide oxidase (oxidized) => periplasmic disulfide isomerase/thiol-disulphide oxidase (reduced) + Oxidized glutathione | periplasm | - | ECO103_0613 | -
flavodoxin reductase (NADPH) | 2 flavodoxin semi oxidized + Nicotinamide adenine dinucleotide phosphate - reduced => H+ + 2 Flavodoxin reduced + Nicotinamide adenine dinucleotide phosphate | cytosol | - | (ECO103_0681 and ECO103_4604) or (ECO103_3470 and ECO103_4604) | -
glutaredoxin reductase | 2 Reduced glutathione + glutaredoxin (oxidized) => glutaredoxin (reduced) + Oxidized glutathione | cytosol | 1.8.4.2 | ECO103_1109 or ECO103_4569 or ECO103_1795 or ECO103_0893 | -
glutathione peridoxase | 2 Reduced glutathione + Hydrogen peroxide => Oxidized glutathione + 2 H2O | cytosol | 1.11.1.9 | ECO103_1854 | -
HCO3 equilibration reaction | H2O + CO2 <=> H+ + Bicarbonate | cytosol | 4.2.1.1 | ECO103_0126 or ECO103_0321 | -
oxamate transcarbamoylase | Phosphate + Oxalureate => Carbamoyl phosphate + Oxamate | cytosol | 2.1.3.5 | - | -
Phosphonate hydrogenase (periplasm) | Phosphonate + H2O => Phosphate + H2 | periplasm | - | ECO103_0358 | -
Selenophosphate synthase | ATP + H2O + Selenide => AMP + Phosphate + Selenophosphate | cytosol | 2.7.9.3 | ECO103_1958 | -
superoxide dismutase | 2 Superoxide anion + 2 H+ => Hydrogen peroxide + O2 | cytosol | 1.15.1.1 | ECO103_4619 or ECO103_1797 | - Closed in the default model.
superoxide dismutase | 2 H+ + 2 Superoxide anion => Hydrogen peroxide + O2 | periplasm | 1.15.1.1 | ECO103_1787 | - Closed in the default model.
hydrogen peroxide reductase (thioredoxin) | Reduced thioredoxin + Hydrogen peroxide => Oxidized thioredoxin + 2 H2O | cytosol | 1.11.1.15, 1.11.1.16 | (ECO103_2992 and ECO103_4384) or (ECO103_2992 and ECO103_3161) or ECO103_1854 | -
uricase | O2 + Urate + 2 H2O => CO2 + Hydrogen peroxide + Allantoin | cytosol | 1.7.3.3 | - | -
flavodoxin reductase NADPH | H+ + flavodoxin-oxidized + Nicotinamide adenine dinucleotide phosphate - reduced => Nicotinamide adenine dinucleotide phosphate + flavodoxin-reduced | cytosol | 1.19.1.1, 1.19.1. | (ECO103_0681 and ECO103_4604) or (ECO103_3470 and ECO103_4604) | -

Genes: ECO103_1649, ECO103_0664, ECO103_1820, ECO103_0289, ECO103_1925, ECO103_4699, ECO103_0493, ECO103_0300, ECO103_3449, ECO103_0288, ECO103_4143, ECO103_4310, ECO103_1287, ECO103_3468, ECO103_4931, ECO103_3161, ECO103_4384, ECO103_0613, ECO103_0681, ECO103_4604, ECO103_3470, ECO103_1109, ECO103_4569, ECO103_1795, ECO103_0893, ECO103_1854, ECO103_0126, ECO103_0321, ECO103_0358, ECO103_1958, ECO103_4619, ECO103_1797, ECO103_1787, ECO103_2992